De Novo Triacylglycerol Biosynthesis TG(20:0/i-17:0/i-20:0) (SMP0102100, PW103140)

Organism: Mus musculus
Category: Metabolic

Summary:
A triglyceride (TG, triacylglycerol, TAG, or triacylglyceride) is an ester derived from glycerol and three fatty acids. Triglycerides are the main constituents of body fat in humans and other animals, as well as vegetable fat. They are also present in the blood to enable the bidirectional transference of adipose fat and blood glucose from the liver, and are a major component of human skin oils (Wikipedia). De novo biosynthesis of triglycerides is also known as the phosphatidic acid pathway, and it is mainly associated with the liver and adipose tissue. All membrane-localized enzymes are coloured dark green in the image. First, dihydroxyacetone phosphate (or glycerone phosphate) from glycolysis is used by the cytosolic enzyme glycerol-3-phosphate dehydrogenase [NAD(+)] to synthesize sn-glycerol 3-phosphate. Second, the mitochondrial outer membrane enzyme glycerol-3-phosphate acyltransferase esterifies an acyl-group to the sn-1 position of sn-glycerol 3-phosphate to form 1-acyl-sn-glycerol 3-phosphate (lysophosphatidic acid or LPA). The next three steps are localized to the endoplasmic reticulum membrane. The enzyme 1-acyl-sn-glycerol-3-phosphate acyltransferase converts LPA into phosphatidic acid (1,2-diacyl-sn-glycerol 3-phosphate) by esterifying an acyl-group to the sn-2 position of the glycerol backbone. Next, magnesium-dependent phosphatidate phosphatase catalyzes the conversion of phosphatidic acid into diacylglycerol. Last, the enzyme diacylglycerol O-acyltransferase synthesizes triacylglycerol from diacylglycerol and a fatty acyl-CoA.

Proteins:
Diacylglycerol O-acyltransferase 1 (Dgat1, Q9Z2A7); Glycerol-3-phosphate acyltransferase 1, mitochondrial (Gpam, Q61586); Phosphatidate phosphatase LPIN1 (Lpin1, Q91ZP3); 1-acyl-sn-glycerol-3-phosphate acyltransferase beta (Agpat2, Q8K3K7); Glycerol-3-phosphate dehydrogenase [NAD(+)], cytoplasmic (Gpd1, P13707)

Metabolites:
Coenzyme A; DG(20:0/i-17:0/0:0); Dihydroxyacetone phosphate; Eicosanoyl-CoA; Glycerol 3-phosphate; Hydrogen Ion; Isoeicosanoyl-CoA; Isoheptadecanoyl-CoA; LPA(20:0/0:0); NAD; NADH; PA(20:0/i-17:0); Phosphate; TG(20:0/i-17:0/i-20:0); Water

Reactions:
1. NADH + Dihydroxyacetone phosphate + Hydrogen Ion => NAD + Glycerol 3-phosphate; catalysed by Glycerol-3-phosphate dehydrogenase [NAD(+)], cytoplasmic (Gpd1)
2. Eicosanoyl-CoA + Glycerol 3-phosphate => Coenzyme A + LPA(20:0/0:0); catalysed by Glycerol-3-phosphate acyltransferase 1, mitochondrial (Gpam)
3. Transport: LPA(20:0/0:0) [Mitochondrial Outer Membrane] => LPA(20:0/0:0) [Endoplasmic Reticulum Membrane]
4. LPA(20:0/0:0) + Isoheptadecanoyl-CoA => Coenzyme A + PA(20:0/i-17:0); catalysed by 1-acyl-sn-glycerol-3-phosphate acyltransferase beta (Agpat2)
5. Water + PA(20:0/i-17:0) => DG(20:0/i-17:0/0:0) + Phosphate; catalysed by Phosphatidate phosphatase LPIN1 (Lpin1)
6. DG(20:0/i-17:0/0:0) + Isoeicosanoyl-CoA => Coenzyme A + TG(20:0/i-17:0/i-20:0); catalysed by Diacylglycerol O-acyltransferase 1 (Dgat1)

Linked pathways:
Glycolysis via Dihydroxyacetone phosphate